Transport, extracellular in an organism or community that the file does not name
Subsystem of SRR9222231.asm1 (Gibbons-Lab/2021_microbiome_course_data), a genome-scale metabolic model of an organism or community that the file does not name. It holds 54 reactions and 43 genes.
The model file names no subsystems; reactions are grouped by the subsystem or pathway that their identifiers have in BiGG, VMH, KEGG or MetaCyc, so a group may be only a fragment of its pathway.

- L Arabinitol [extracellular space] <=> L Arabinitol [cytosol]. L arabinitol transport via passive diffusion, no gene assigned.
- Acetaldehyde [extracellular space] <=> Acetaldehyde [cytosol]. Acetaldehyde reversible transport, spontaneous (no gene).
- N-Acetyl-D-mannosamine [extracellular space] + Phosphoenolpyruvate [cytosol] => N-Acetyl-D-mannosamine 6-phosphate [cytosol] + Pyruvate [cytosol]. N-acetyl-D-mannosamine transport via PTS, encoded by k79_26_73 or (k79_112_73 and k79_112_74).
- N-Acetylneuraminate [extracellular space] + H+ [extracellular space] => N-Acetylneuraminate [cytosol] + H+ [cytosol]. N-acetylneuraminate proton symport, encoded by k79_120_44.
- L-Alanine [extracellular space] + H+ [extracellular space] => L-Alanine [cytosol] + H+ [cytosol]. L alanine reversible transport via proton symport, encoded by k79_117_45 or k79_94_52.
- L-Alanine [extracellular space] + Sodium [extracellular space] => L-Alanine [cytosol] + Sodium [cytosol]. Alanine-Sodium symporter, encoded by k79_114_40 or k79_117_45 or k79_80_122 or k79_94_52.
- L-Asparagine [extracellular space] + Sodium [extracellular space] => L-Asparagine [cytosol] + Sodium [cytosol]. L-asparagine transport in via sodium symport, encoded by k79_114_40 or k79_80_122.
- Benzoate [extracellular space] <=> Benzoate [cytosol]. Benzoate transport (diffusion), spontaneous (no gene).
- ATP [cytosol] + 2 Calcium [cytosol] + H2O [cytosol] => ADP [cytosol] + 2 Calcium [extracellular space] + H+ [extracellular space] + Phosphate [cytosol]. CAATPS, encoded by k79_14_134.
- CO2 [extracellular space] <=> CO2 [cytosol]. CO2 transporter via diffusion, spontaneous (no gene).
- L-Cysteine [extracellular space] + H+ [extracellular space] => L-Cysteine [cytosol] + H+ [cytosol]. L cysteine reversible transport via proton symport, encoded by k79_94_57.
- Cytidine [extracellular space] + Sodium [extracellular space] => Cytidine [cytosol] + Sodium [cytosol]. Cytidine transport in via sodium symport, encoded by k79_102_162.
- Deoxyadenosine [extracellular space] + H+ [extracellular space] => Deoxyadenosine [cytosol] + H+ [cytosol]. Deoxyadenosine transport in via proton symport, encoded by k79_102_162.
- Deoxycytidine [extracellular space] + H+ [extracellular space] => Deoxycytidine [cytosol] + H+ [cytosol]. Deoxycytidine transport in via proton symport, encoded by k79_102_162.
- Deoxyguanosine [extracellular space] + H+ [extracellular space] => Deoxyguanosine [cytosol] + H+ [cytosol]. Deoxyguanosine transport in via proton symport, encoded by k79_102_162.
- Deoxyinosine [extracellular space] + H+ [extracellular space] => Deoxyinosine [cytosol] + H+ [cytosol]. Deoxyinosine transport in via proton symport, encoded by k79_102_162.
- ATP [cytosol] + Deoxyribose [extracellular space] + H2O [cytosol] => ADP [cytosol] + Deoxyribose [cytosol] + H+ [cytosol] + Phosphate [cytosol]. Deoxyribose transport via ABC system, encoded by k79_101_28.
- Deoxyuridine [extracellular space] + H+ [extracellular space] => Deoxyuridine [cytosol] + H+ [cytosol]. Deoxyuridine transport in via proton symport, encoded by k79_102_162.
- Ethanolamine [extracellular space] <=> Ethanolamine [cytosol]. Ethanolamine transport via diffusion  extracellular, encoded by k79_94_30.
- Fe2+ [extracellular space] => Fe2+ [cytosol]. Iron  II  transport, encoded by k79_102_148 or k79_103_1 or k79_103_2 or k79_103_3 or k79_26_79 or k79_58_70 or k79_94_62.
- N-Formimidoyl-L-glutamate [cytosol] <=> N-Formimidoyl-L-glutamate [extracellular space]. Transport of N-Formimidoyl-L-Glutamate, no gene assigned.
- Formate [cytosol] => Formate [extracellular space]. Formate transport via diffusion, encoded by k79_80_103.
- D-Fructose [extracellular space] + Phosphoenolpyruvate [cytosol] => D-Fructose 6-phosphate [cytosol] + Pyruvate [cytosol]. Fructose transport via PEP:Pyr PTS (f6p generating), encoded by k79_107_30 or k79_117_3 or k79_14_30 or (k79_117_2 and k79_117_3) or (k79_117_2 and k79_117_4) or (k79_35_10 and k79_35_11) or (k79_117_2 and k79_117_3 and k79_117_4).
- Fumarate [extracellular space] + 2 H+ [extracellular space] => Fumarate [cytosol] + 2 H+ [cytosol]. Fumarate transport via proton symport (2 H), encoded by k79_94_57.
- Glycolaldehyde [extracellular space] <=> Glycolaldehyde [cytosol]. Glycoaldehydye reversible transport, no gene assigned.
- Glycolate [extracellular space] <=> Glycolate [cytosol]. Glycolate transport via diffusion, no gene assigned.
- Glycine [extracellular space] + H+ [extracellular space] => Glycine [cytosol] + H+ [cytosol]. Glycine reversible transport via proton symport, encoded by k79_117_45 or k79_94_52.
- Glycine [extracellular space] + Sodium [extracellular space] => Glycine [cytosol] + Sodium [cytosol]. Glycine transport via sodium symport, encoded by k79_114_40 or k79_80_122 or k79_94_52.
- Guanine [extracellular space] <=> Guanine [cytosol]. Guanine transport, encoded by k79_26_67.
- Guanine [extracellular space] + H+ [extracellular space] => Guanine [cytosol] + H+ [cytosol]. Guanine reversible transport via proton symport, encoded by k79_48_8.
- H2O [extracellular space] <=> H2O [cytosol]. H2O transport via diffusion, spontaneous (no gene).
- H+ [extracellular space] + Hypoxanthine [extracellular space] => H+ [cytosol] + Hypoxanthine [cytosol]. Hypoxanthine reversible transport via proton symport, encoded by k79_48_8.
- H+ [extracellular space] + Potassium [extracellular space] => H+ [cytosol] + Potassium [cytosol]. Potassium reversible transport  via proton symport, encoded by k79_31_34 or (k79_102_93 and k79_73_3) or (k79_31_34 and k79_73_3).
- ATP [cytosol] + H2O [cytosol] + Maltotetraose [extracellular space] => ADP [cytosol] + H+ [cytosol] + Maltotetraose [cytosol] + Phosphate [cytosol]. Maltotetraose transport via ABC system (EC 3.6.3), encoded by k79_22_2 and k79_22_3.
- H+ [extracellular space] + Maltose [extracellular space] => H+ [cytosol] + Maltose [cytosol]. Maltose transport in via proton symport, encoded by k79_120_44.
- 2 H+ [extracellular space] + L-Malate [extracellular space] => 2 H+ [cytosol] + L-Malate [cytosol]. Malate transport via proton symport (2 H), encoded by k79_94_57.
- H+ [extracellular space] + D-Mannose [extracellular space] => H+ [cytosol] + D-Mannose [cytosol]. D mannose transport in via proton symport, encoded by k79_120_44.
- H+ [extracellular space] + Sodium [cytosol] => H+ [cytosol] + Sodium [extracellular space]. Sodium proton antiporter  HNA is 11, encoded by k79_14_142 or k79_1_33 or k79_75_19 or k79_96_32.
- Ammonium [extracellular space] <=> Ammonium [cytosol]. Ammonia reversible transport, encoded by k79_83_156.
- NMN [extracellular space] => NMN [cytosol]. NMN permease, encoded by k79_116_2.
- H+ [extracellular space] + NMN [extracellular space] => H+ [cytosol] + NMN [cytosol]. Nmntp, encoded by k79_116_2.
- Nitric oxide [extracellular space] <=> Nitric oxide [cytosol]. NO transport (diffusion), no gene assigned.
- Octadecenoate (n-C18:1) [extracellular space] <=> Octadecenoate (n-C18:1) [cytosol]. Octadecenoate  n C181  transport in via uniport, no gene assigned.
- Phenylacetaldehyde [cytosol] <=> Phenylacetaldehyde [extracellular space]. Phenylacetaldehyde transport  extracellular, no gene assigned.
- Protoheme [extracellular space] <=> Protoheme [cytosol]. Heme transport, no gene assigned.
- Pyridoxine [extracellular space] <=> Pyridoxine [cytosol]. Pyridoxine transport via diffusion, no gene assigned.
- H+ [extracellular space] + Spermidine [cytosol] => H+ [cytosol] + Spermidine [extracellular space]. Spermidine transport in via proton antiport, no gene assigned.
- H+ [extracellular space] + Succinate [extracellular space] => H+ [cytosol] + Succinate [cytosol]. Succinate transport via proton symport, encoded by k79_94_57.
- H+ [extracellular space] + Sucrose [extracellular space] => H+ [cytosol] + Sucrose [cytosol]. Sucrose transport in via proton symport, encoded by k79_120_44.
- Sodium [extracellular space] + Thymidine [extracellular space] => Sodium [cytosol] + Thymidine [cytosol]. Thymidine transport in via sodium symport, encoded by k79_102_162.
- Thymine [extracellular space] <=> Thymine [cytosol]. Thymine reversible transport via facilated diffusion, encoded by k79_26_67.
- Uracil [extracellular space] <=> Uracil [cytosol]. Uracil transport via facilated diffusion, encoded by k79_26_67 or k79_48_24.
- H+ [extracellular space] + Uridine [extracellular space] => H+ [cytosol] + Uridine [cytosol]. Uridine transport in via proton symport, encoded by k79_102_162.
- D-Xylose [extracellular space] <=> D-Xylose [cytosol]. D xylose reversible transport, encoded by k79_98_30 or (k79_117_2 and k79_117_4).

Genes: k79_26_73, k79_112_73, k79_112_74, k79_120_44, k79_117_45, k79_94_52, k79_114_40, k79_80_122, k79_14_134, k79_94_57, k79_102_162, k79_101_28, k79_94_30, k79_102_148, k79_103_1, k79_103_2, k79_103_3, k79_26_79, k79_58_70, k79_94_62, k79_80_103, k79_107_30, k79_117_3, k79_14_30, k79_117_2, k79_117_4, k79_35_10, k79_35_11, k79_26_67, k79_48_8, k79_31_34, k79_102_93, k79_73_3, k79_22_2, k79_22_3, k79_14_142, k79_1_33, k79_75_19, k79_96_32, k79_83_156, k79_116_2, k79_48_24, k79_98_30